Gut microbiome atlas model msp_0063: Nitrotoluene degradation
Organism: Bacteroides clarus (metagenomic species pangenome msp_0063)
3 reactions.
The model file names no subsystems; reactions are grouped by the subsystem or pathway that their identifiers have in BiGG, VMH, KEGG or MetaCyc, so a group may be only a fragment of its pathway.

- 2 NADPH + 2 H+ + Trinitrotoluene => H2O + 2 NADP + 4-Hydroxylamino-2,6-dinitrotoluene in the cytosol. rxn07804 (EC 1.-.-.-), no gene assigned.
- 2 NADH + 2 H+ + Trinitrotoluene => H2O + 2 NAD + 4-Hydroxylamino-2,6-dinitrotoluene in the cytosol. rxn07807 (EC 1.-.-.-), no gene assigned.
- 2 NADH + 2 H+ + Trinitrotoluene <=> H2O + 2 NAD + 2-Hydroxylamino-4,6-dinitrotoluene in the cytosol. rxn07832 (EC 1.-.-.-), no gene assigned.